Cardiolipin Biosynthesis CL(20:2(11Z,14Z)/18:1(9Z)/16:1(9Z)/22:5(4Z,7Z,10Z,13Z,16Z)) (SMP0240534)

Organism: Homo sapiens
Category: Metabolite Pathway / Metabolic

Reactions among these elements:
1. Dihydroxyacetone phosphate + NADH => Glycerol 3-phosphate + NAD; catalysed by Glycerol-3-phosphate dehydrogenase [NAD(+)], cytoplasmic (GPD1)
2. Eicosadienoyl-CoA + Glycerol 3-phosphate => Coenzyme A + LysoPA(20:2(11Z,14Z)/0:0); catalysed by Glycerol-3-phosphate acyltransferase (GPAM)

Proteins:
Glycerol-3-phosphate dehydrogenase [NAD(+)], cytoplasmic (GPD1, P21695); 1-Acyl-sn-glycerol-3-phosphate acyltransferase epsilon (AGPAT5, Q9NUQ2); Phosphatidate cytidylyltransferase 2 (CDS2, O95674); CDP-diacylglycerol--glycerol-3-phosphate 3-phosphatidyltransferase, mitochondrial (PGS1, Q32NB8); Phosphatidylglycerophosphatase and protein-tyrosine phosphatase 1 (PTPMT1, Q8WUK0); Cardiolipin synthase (CRLS1, Q9UJA2); Glycerol-3-phosphate acyltransferase

Genes in the diagram:
GPAM

Metabolites:
CDP-DG(16:1(9Z)/22:5(4Z,7Z,10Z,13Z,16Z)); Coenzyme A; Cytidine monophosphate; Cytidine triphosphate; Dihydroxyacetone phosphate; Eicosadienoyl-CoA; Glycerol 3-phosphate; Hydrogen Ion; LysoPA(20:2(11Z,14Z)/0:0); NAD; NADH; Oleoyl-CoA; PA(20:2(11Z,14Z)/18:1(9Z)); PG(16:0/16:0); Phosphate; Pyrophosphate; Water

Summary:
Cardiolipin (CL) is an important component of the inner mitochondrial membrane where it constitutes about 20% of the total lipid composition. It is essential for the optimal function of numerous enzymes that are involved in mitochondrial energy metabolism (Wikipedia). Cardiolipin biosynthesis occurs mainly in the mitochondria, but there also exists an alternative synthesis route for CDP-diacylglycerol that takes place in the endoplasmic reticulum. This second route may supplement this pathway. All membrane-localized enzymes are coloured dark green in the image. First, dihydroxyacetone phosphate (or glycerone phosphate) from glycolysis is used by the cytosolic enzyme glycerol-3-phosphate dehydrogenase [NAD(+)] to synthesize sn-glycerol 3-phosphate. Second, the mitochondrial outer membrane enzyme glycerol-3-phosphate acyltransferase esterifies an acyl-group to the sn-1 position of sn-glycerol 3-phosphate to form 1-acyl-sn-glycerol 3-phosphate (lysophosphatidic acid or LPA). Third, the enzyme 1-acyl-sn-glycerol-3-phosphate acyltransferase converts LPA into phosphatidic acid (PA or 1,2-diacyl-sn-glycerol 3-phosphate) by esterifying an acyl-group to the sn-2 position of the glycerol backbone. PA is then transferred to the inner mitochondrial membrane to continue cardiolipin synthesis. Fourth, magnesium-dependent phosphatidate cytidylyltransferase catalyzes the conversion of PA into CDP-diacylglycerol. Fifth, CDP-diacylglycerol--glycerol-3-phosphate 3-phosphatidyltransferase synthesizes phosphatidylglycerophosphate (PGP). Sixth, phosphatidylglycerophosphatase and protein-tyrosine phosphatase dephosphorylates PGP to form phosphatidylglycerol (PG). Last, cardiolipin synthase catalyzes the synthesis of cardiolipin by transferring a phosphatidyl group from a second CDP-diacylglycerol to PG. It requires a divalent metal cation cofactor.

References:
PMID 16678169, PMID 21173190, PMID 22409430, PMID 18238778, PMID 24549054, PMID 7772607, PMID 14702039, PMID 17974005